630129.0 (lanl/friendlyNets): Valine, leucine and isoleucine biosynthesis
Organism: Bifidobacterium catenulatum subsp. kashiwanohense
11 reactions and 10 genes.
The model file names no subsystems; reactions are grouped by the subsystem or pathway that their identifiers have in BiGG, VMH, KEGG or MetaCyc, so a group may be only a fragment of its pathway.

1. (R)-2,3-Dihydroxy-3-methylpentanoate:NADP+ oxidoreductase (isomerizing) (rxn03435_c0), EC 1.1.1.86
   2,3-Dihydroxy-3-methylvalerate + NADP <=> (R)-3-Hydroxy-3-methyl-2-oxopentanoate + NADPH + H+  (cytosol)
   Genes: WP_154303378.1 or WP_034255230.1

2. L-Valine:pyruvate aminotransferase (rxn00904_c0), EC 2.6.1.66
   L-Valine + Pyruvate <=> L-Alanine + 3-Methyl-2-oxobutanoate  (cytosol)
   Genes: WP_154304117.1

3. acetyl-CoA:3-methyl-2-oxobutanoate C-acetyltransferase (thioester-hydrolysing, carboxymethyl-forming) (rxn00902_c0), EC 2.3.3.13, 4.1.3.12
   H2O + Acetyl-CoA + 3-Methyl-2-oxobutanoate => 2-Isopropylmalate + CoA + H+  (cytosol)
   Genes: WP_004220294.1

4. 2-Isopropylmalate hydro-lyase (rxn02789_c0), EC 4.2.1.33
   2-Isopropylmalate <=> H2O + 2-Isopropylmaleate  (cytosol)
   Genes: WP_039196822.1 or (WP_039196822.1 and WP_154303440.1) or WP_154303440.1

5. 3-Isopropylmalate hydro-lyase (rxn02811_c0), EC 4.2.1.33
   3-Isopropylmalate <=> 2-Isopropylmaleate + H2O  (cytosol)
   Genes: WP_039196822.1 or (WP_039196822.1 and WP_154303440.1) or WP_154303440.1

6. 3-Isopropylmalate:NAD+ oxidoreductase (rxn03062_c0), EC 1.1.1.85
   NAD + 3-Isopropylmalate <=> 2-isopropyl-3-oxosuccinate + NADH + H+  (cytosol)
   Genes: WP_154304148.1

7. 2-Oxo-4-methyl-3-carboxypentanoate decarboxylation (rxn01208_c0)
   H+ + 2-isopropyl-3-oxosuccinate => CO2 + 4MOP  (cytosol)

8. (R)-2,3-Dihydroxy-3-methylpentanoate hydro-lyase (rxn03437_c0), EC 4.2.1.9
   2,3-Dihydroxy-3-methylvalerate => H2O + 3MOP  (cytosol)
   Genes: WP_154303623.1

9. (2R,3S)-3-methylmalate:NAD+ oxidoreductase (rxn00735_c0), EC 1.1.1.85
   NADH + CO2 + 2-Oxobutyrate <=> D-erythro-3-Methylmalate + NAD  (cytosol)
   Genes: WP_154304148.1

10. (R)-2,3-Dihydroxy-3-methylbutanoate:NADP+ oxidoreductase (isomerizing) (rxn03068_c0), EC 1.1.1.86
   NADP + 2,3-Dihydroxy-isovalerate <=> 2-Oxo-3-hydroxyisovalerate + NADPH + H+  (cytosol)
   Genes: WP_154303378.1 or WP_034255230.1

11. pyruvate:2-oxobutanoate acetaldehydetransferase (decarboxylating) (rxn08043_c0), EC 2.2.1.6
   Pyruvate + H+ + 2-Oxobutyrate => 2-Aceto-2-hydroxybutanoate + CO2  (cytosol)
   Genes: WP_033500736.1 or WP_154303463.1

Genes: WP_004220294.1, WP_154303378.1, WP_034255230.1, WP_154304117.1, WP_039196822.1, WP_154303440.1, WP_154304148.1, WP_154303623.1, WP_033500736.1, WP_154303463.1